One subsystem of Generated from BioCyc Pathway/Genome Database (djinnome/ypes214092cyc), a genome-scale metabolic model of an organism or community that the file does not name: 3 reactions.

1. magnesium-protoporphyrin-IX 13-monomethyl ester,NADPH:oxygen
   magnesium-protoporphyrin IX 13-monomethyl ester + oxygen + NADPH + H+ → 131-hydroxy-magnesium-protoporphyrin IX 13-monomethyl ester + NADP+ + H2O  (CCO-CYTOSOL)

2. magnesium-protoporphyrin-IX 13-monomethyl ester,NADPH:oxygen
   131-hydroxy-magnesium-protoporphyrin IX 13-monomethyl ester + NADPH + H+ + oxygen → 131-oxo-magnesium-protoporphyrin IX 13-monomethyl ester + NADP+ + 2 H2O  (CCO-CYTOSOL)

3. magnesium-protoporphyrin-IX 13-monomethyl ester,NADPH:oxygen
   131-oxo-magnesium-protoporphyrin IX 13-monomethyl ester + oxygen + NADPH → 2,4-divinyl protochlorophyllide a + NADP+ + 2 H2O  (CCO-CYTOSOL)

Subsystem: CHLOROPHYLL-SYN, PWY-7159